One subsystem of SRR9220676.asm1 (Gibbons-Lab/2021_microbiome_course_data), a genome-scale metabolic model of an organism or community that the file does not name: 5 reactions and 3 genes.
The model file names no subsystems; reactions are grouped by the subsystem or pathway that their identifiers have in BiGG, VMH, KEGG or MetaCyc, so a group may be only a fragment of its pathway.

1. 1,3-propanediol dehydrogenase, EC 1.1.1.202
   3-Hydroxypropanal + H+ + NADH <-> 1,3-Propanediol + NAD+  (cytosol)
   Genes: k141_105_142

2. Inositol 2-dehydrogenase, EC 1.1.1.18
   Myo-Inositol + NAD+ -> 2-Inosose + H+ + NADH  (cytosol)

3. 3-oxoacid CoA-transferase (Succinyl-CoA: acetoacetate), EC 2.8.3.5
   Acetoacetate + Succinyl-CoA <-> Acetoacetyl-CoA + Succinate  (cytosol)

4. Fumarate reductase / succinate dehydrogenase (irreversible) (periplasmic, membrane potential dissipating)
   2 H+ [periplasm] + Menaquinone 8 [cytosol] + Succinate [cytosol] -> Fumarate [cytosol] + 2 H+ [cytosol] + Menaquinol 8 [cytosol]
   Genes: k141_87_135

5. Pyruvate,phosphate dikinase., EC 2.7.9.1
   ATP + Phosphate + Pyruvate -> AMP + H+ + Phosphoenolpyruvate + Diphosphate  (cytosol)
   Genes: k141_123_359

Subsystem: Central Metabolism